Model Exported from COBRA Toolbox (CarolinSchulte/bacteroid-metabolism): genome-scale metabolic model of an organism or community that the file does not name
File bacteroid_His_ECM.xml in the GitHub repository CarolinSchulte/bacteroid-metabolism.

The model has 246 reactions, 220 metabolites and 315 genes. Metabolites by compartment: cytosol_0 204, extracellular_0 16.

Subsystems (reactions, genes):
- Central carbon metabolism: 44, 51
- Tryptophan, tyrosine, phenylalanine metabolism: 21, 28
- Glycine, serine, threonine metabolism: 17, 17
- Valine, leucine, isoleucine metabolism: 17, 10
- Sink reactions: 17, 0
- Arginine and proline metabolism: 16, 18
- Transport reactions: 13, 25
- Histidine metabolism: 11, 12
- Other: 11, 16
- Methionine, cysteine, homoserine metabolism: 10, 11
- Lysine metabolism: 9, 11
- Demand reactions: 9, 0
- PHB metabolism: 6, 11
- Oxidative phosphorylation: 5, 36
- Purine metabolism: 5, 4
- Lipid metabolism - saturated fatty acids: 5, 15
- Co-factor metabolism: 4, 4
- Glutamine, glutamate, aspartate, asparagine, arginine, proline metabolism: 4, 5
- Polyphosphate: 4, 3
- GABA metabolism: 3, 6
- Glutathione metabolism: 3, 3
- Glycogen metabolism: 3, 6
- Lipid metabolism - glycerolipids: 2, 6
- Nitrogen fixation: 2, 16
- Lipid metabolism - unsaturated fatty acids: 2, 10
- Alanine metabolism: 1, 1
- myo-inositol catabolism: 1, 6
- Pyrimidine metabolism: 1, 2